One subsystem of Lactobacillus brevis strain Lb1595 (Tjmoutinho/Lactobacillus), a genome-scale metabolic model of Levilactobacillus brevis: 13 reactions and 8 genes.
The model file names no subsystems; reactions are grouped by the subsystem or pathway that their identifiers have in BiGG, VMH, KEGG or MetaCyc, so a group may be only a fragment of its pathway.

reaction | equation | compartment | EC | gene rule | PMID
UDPglucose 4-epimerase | UDP-glucose <=> UDP-galactose | cytosol | 5.1.3.2 | 1580__SBML_DOT?SBML_DOT__peg_._2293 | -
UTP:alpha-D-galactose-1-phosphate uridylyltransferase | UTP + D-Galactose 1-phosphate <=> PPi + UDP-galactose | cytosol | 2.7.7.10 | 1580__SBML_DOT?SBML_DOT__peg_._2292 | -
D-Galactose 6-phosphate ketol-isomerase | 6-Phospho-D-galactose <=> D-Tagatose 6-phosphate | cytosol | 5.3.1.26 | 1580__SBML_DOT?SBML_DOT__peg_._1407 | -
UTP:D-Tagatose 6-phosphate 1-phosphotransferase | UTP + D-Tagatose 6-phosphate <=> UDP + H+ + D-Tagatose 1,6-biphosphate | cytosol | 2.7.1.11 | 1580__SBML_DOT?SBML_DOT__peg_._262 or 1580__SBML_DOT?SBML_DOT__peg_._784 | -
CTP:D-Tagatose 6-phosphate 1-phosphotransferase | CTP + D-Tagatose 6-phosphate <=> H+ + CDP + D-Tagatose 1,6-biphosphate | cytosol | 2.7.1.11 | 1580__SBML_DOT?SBML_DOT__peg_._262 or 1580__SBML_DOT?SBML_DOT__peg_._784 | -
ATP:D-tagatose-6-phosphate 1-phosphotransferase | ATP + D-Tagatose 6-phosphate <=> ADP + H+ + D-Tagatose 1,6-biphosphate | cytosol | 2.7.1.11, 2.7.1.144, 2.7.1.56 | (1580__SBML_DOT?SBML_DOT__peg_._262 or 1580__SBML_DOT?SBML_DOT__peg_._784) or 1580__SBML_DOT?SBML_DOT__peg_._2294 | -
ITP:D-Tagatose 6-phosphate 1-phosphotransferase | ITP + D-Tagatose 6-phosphate <=> H+ + IDP + D-Tagatose 1,6-biphosphate | cytosol | 2.7.1.11 | 1580__SBML_DOT?SBML_DOT__peg_._262 or 1580__SBML_DOT?SBML_DOT__peg_._784 | -
a-galactosidase (stachyose) | H2O + Stachyose => Galactose + Melitose | cytosol | 3.2.1.22 | 1580__SBML_DOT?SBML_DOT__peg_._720 | -
melibiose galactohydrolase | H2O + Melibiose <=> D-Glucose + Galactose | cytosol | 3.2.1.22 | 1580__SBML_DOT?SBML_DOT__peg_._720 | -
ATP:D-galactose 1-phosphotransferase | ATP + Galactose <=> ADP + H+ + D-Galactose 1-phosphate | cytosol | 2.7.1.6 | 1580__SBML_DOT?SBML_DOT__peg_._2294 | -
Raffinose galactohydrolase | H2O + Melitose => Sucrose + Galactose | cytosol | 3.2.1.22 | 1580__SBML_DOT?SBML_DOT__peg_._720 | -
sucrose glucohydrolase | H2O + Sucrose => D-Glucose + D-Fructose | cytosol | 3.2.1.10, 3.2.1.20, 3.2.1.48 | 1580__SBML_DOT?SBML_DOT__peg_._395 | -
rxn03838 | H2O + Manninotriose => Galactose + Melibiose | cytosol | 3.2.1.22 | 1580__SBML_DOT?SBML_DOT__peg_._720 | -

Subsystem: Galactose metabolism